Purine and Pyrimidine Biosynthesis in Escherichia coli str. K-12 substr. MG1655
Subsystem of _temp (cnapy-org/metabolic-pathway-maps), a genome-scale metabolic model of Escherichia coli str. K-12 substr. MG1655. It holds 25 reactions and 22 genes.

1. CTP synthase (glutamine) (CTPS2), EC 6.3.4.2
   L-Glutamine + UTP + ATP -> L-Glutamate + Phosphate + ADP + CTP  (cytosol)
   Genes: pyrG [b2780]

2. Dihydroorotic acid (menaquinone-8) (DHORD5)
   (S)-Dihydroorotate + Menaquinone 8 -> Menaquinol 8 + Orotate  (cytosol)
   Genes: pyrD [b0945]

3. Orotate phosphoribosyltransferase (ORPT), EC 2.4.2.10
   Diphosphate + Orotidine 5'-phosphate <-> Orotate + 5-Phospho-alpha-D-ribose 1-diphosphate  (cytosol)
   Genes: pyrE [b3642]

4. Glutamine phosphoribosyldiphosphate amidotransferase (GLUPRT), EC 2.4.2.14
   5-Phospho-alpha-D-ribose 1-diphosphate + L-Glutamine -> L-Glutamate + 5-Phospho-beta-D-ribosylamine + Diphosphate  (cytosol)
   Genes: purF [b2312]

5. Phosphoribosylglycinamide synthase (PRAGSr), EC 6.3.4.13
   5-Phospho-beta-D-ribosylamine + Glycine + ATP <-> Phosphate + N1-(5-Phospho-D-ribosyl)glycinamide + ADP  (cytosol)
   Genes: purD [b4005]

6. GAR transformylase-T (GART), EC 2.1.2, 2.1.2.-
   N1-(5-Phospho-D-ribosyl)glycinamide + ATP + Formate -> ADP + Phosphate + N2-Formyl-N1-(5-phospho-D-ribosyl)glycinamide  (cytosol)
   Genes: purT [b1849]

7. Phosphoribosylformylglycinamidine synthase (PRFGS), EC 6.3.5.3
   L-Glutamine + N2-Formyl-N1-(5-phospho-D-ribosyl)glycinamide + ATP -> L-Glutamate + Phosphate + ADP + 2-(Formamido)-N1-(5-phospho-D-ribosyl)acetamidine  (cytosol)
   Genes: purL [b2557]

8. Phosphoribosylaminoimidazole synthase (PRAIS), EC 6.3.3.1
   2-(Formamido)-N1-(5-phospho-D-ribosyl)acetamidine + ATP -> Phosphate + ADP + 5-amino-1-(5-phospho-D-ribosyl)imidazole  (cytosol)
   Genes: purM [b2499]

9. Phosphoribosylaminoimidazole carboxylase (AIRC2), EC 6.3.4.18
   ATP + 5-amino-1-(5-phospho-D-ribosyl)imidazole + Bicarbonate -> Phosphate + 5-phosphoribosyl-5-carboxyaminoimidazole + ADP  (cytosol)
   Genes: purK [b0522]

10. Phosphoribosylaminoimidazole carboxylase (mutase rxn) (AIRC3), EC 5.4.99.18
   5-amino-1-(5-phospho-D-ribosyl)imidazole-4-carboxylate <-> 5-phosphoribosyl-5-carboxyaminoimidazole  (cytosol)
   Genes: purE [b0523]

11. Phosphoribosylglycinamide formyltransferase (GARFT), EC 2.1.2.2
   N1-(5-Phospho-D-ribosyl)glycinamide + 10-Formyltetrahydrofolate <-> N2-Formyl-N1-(5-phospho-D-ribosyl)glycinamide + 5,6,7,8-Tetrahydrofolate  (cytosol)
   Genes: purN [b2500]

12. Phosphoribosylaminoimidazolecarboxamide formyltransferase (AICART), EC 2.1.2.3
   5-Amino-1-(5-Phospho-D-ribosyl)imidazole-4-carboxamide + 10-Formyltetrahydrofolate <-> 5-Formamido-1-(5-phospho-D-ribosyl)imidazole-4-carboxamide + 5,6,7,8-Tetrahydrofolate  (cytosol)
   Genes: purH [b4006]

13. IMP cyclohydrolase (IMPC), EC 2.1.2.3, 3.5.4.10
   IMP <-> 5-Formamido-1-(5-phospho-D-ribosyl)imidazole-4-carboxamide  (cytosol)
   Genes: purH [b4006]

14. Dihydoorotic acid dehydrogenase (quinone8) (DHORD2)
   (S)-Dihydroorotate + Ubiquinone-8 -> Orotate + Ubiquinol-8  (cytosol)
   Genes: pyrD [b0945]

15. Aspartate carbamoyltransferase (ASPCT), EC 2.1.3.2
   Carbamoyl phosphate + L-Aspartate -> Phosphate + N-Carbamoyl-L-aspartate  (cytosol)
   Genes: (pyrI [b4244] and pyrB [b4245]) or pyrB [b4245]

16. Dihydroorotase (DHORTS), EC 3.5.2.3
   (S)-Dihydroorotate <-> N-Carbamoyl-L-aspartate  (cytosol)
   Genes: pyrC [b1062]

17. Phosphoribosylaminoimidazolesuccinocarboxamide synthase (PRASCSi), EC 6.3.2.6
   5-amino-1-(5-phospho-D-ribosyl)imidazole-4-carboxylate + L-Aspartate + ATP -> (S)-2-[5-Amino-1-(5-phospho-D-ribosyl)imidazole-4-carboxamido]succinate + Phosphate + ADP  (cytosol)
   Genes: purC [b2476]

18. Adenylosuccinate lyase (ADSL2r), EC 4.3.2.2
   (S)-2-[5-Amino-1-(5-phospho-D-ribosyl)imidazole-4-carboxamido]succinate <-> Fumarate + 5-Amino-1-(5-Phospho-D-ribosyl)imidazole-4-carboxamide  (cytosol)
   Genes: purB [b1131]

19. Fumarate dependent DHORD (DHORDfum), EC 1.3.98.1
   (S)-Dihydroorotate + Fumarate -> Orotate + Succinate  (cytosol)

20. Adenylsuccinate lyase (ADSL1r), EC 4.3.2.2
   N6-(1,2-Dicarboxyethyl)-AMP <-> Fumarate + AMP  (cytosol)
   Genes: purB [b1131]

21. Orotidine-5'-phosphate decarboxylase (OMPDC), EC 4.1.1.23
   Orotidine 5'-phosphate -> CO2 + UMP  (cytosol)
   Genes: pyrF [b1281]

22. GMP synthase (GMPS2), EC 6.3.5.2
   L-Glutamine + Xanthosine 5'-phosphate + ATP -> L-Glutamate + GMP + Diphosphate + AMP  (cytosol)
   Genes: guaA [b2507]

23. GMP reductase (GMPR), EC 1.7.1.7
   NADPH + GMP -> NADP+ + Ammonium + IMP  (cytosol)
   Genes: guaC [b0104]

24. IMP dehydrogenase (IMPD), EC 1.1.1.205
   IMP + NAD+ -> Xanthosine 5'-phosphate + NADH  (cytosol)
   Genes: guaB [b2508]

25. Adenylosuccinate synthase (ADSS), EC 6.3.4.4
   L-Aspartate + IMP + GTP -> Phosphate + GDP + N6-(1,2-Dicarboxyethyl)-AMP  (cytosol)
   Genes: purA [b4177]

Genes: pyrG, purL, guaA, purB, guaB, purH, purD, pyrD, purM, pyrI, pyrB, purT, purF, purA, purC, pyrE, pyrC, purE, purK, guaC, pyrF, purN